One subsystem of lane121s003952_megahit (franciscozorrilla/soil_auxo), a genome-scale metabolic model of an organism or community that the file does not name: 84 reactions and 57 genes.
The model file names no subsystems; reactions are grouped by the subsystem or pathway that their identifiers have in BiGG, VMH, KEGG or MetaCyc, so a group may be only a fragment of its pathway.

reaction | equation | compartment | EC | gene rule | PMID
2-dehydro-D-gluconate reductase (NADH) | 2-Dehydro-D-gluconate + H+ + Nicotinamide adenine dinucleotide - reduced → D-Gluconate + Nicotinamide adenine dinucleotide | cytosol | - | k141_130_flag_1_multi_223_8801_len_29911_24 | -
5-keto-D-gluconate 5-reductase | D-Gluconate + Nicotinamide adenine dinucleotide ⇌ 5-Dehydro-D-gluconate + H+ + Nicotinamide adenine dinucleotide - reduced | cytosol | - | - | -
L-idonate 5-dehydrogenase | 5-Dehydro-D-gluconate + H+ + Nicotinamide adenine dinucleotide - reduced ⇌ L-Idonate + Nicotinamide adenine dinucleotide | cytosol | 1.1.1.264, 1.1.1.366 | - | -
2-dehydro-D-gluconate reductase (NADPH) | 2-Dehydro-D-gluconate + H+ + Nicotinamide adenine dinucleotide phosphate - reduced → D-Gluconate + Nicotinamide adenine dinucleotide phosphate | cytosol | 1.1.1.215 | k141_130_flag_1_multi_223_8801_len_29911_24 | -
Alpha-amylase | 1,4-alpha-D-glucan → Maltohexaose | cytosol | - | k141_137_flag_0_multi_230_9901_len_278176_70 | -
Maltodextrin glucosidase (maltohexaose) | H2O + Maltohexaose → D-Glucose + Maltopentaose | cytosol | 3.2.1.20 | k141_181_flag_1_multi_236_9896_len_272653_165 or k141_181_flag_1_multi_236_9896_len_272653_166 | -
Xylose isomerase | D-Glucose ⇌ D-Fructose | cytosol | 5.3.1.5 | - | -
Hexokinase (D-fructose:ATP) | ATP + D-Fructose → ADP + D-Fructose 6-phosphate + H+ | cytosol | 2.7.1.1, 2.7.1.4 | - | -
D-fructose 6-phosphate phosphatase | D-Fructose 6-phosphate + H2O → D-Fructose + Phosphate | cytosol | - | k141_181_flag_1_multi_236_9896_len_272653_126 or k141_94_flag_0_multi_229_0932_len_421713_386 | -
Mannitol-1-phosphate 5-dehydrogenase | D-Mannitol 1-phosphate + Nicotinamide adenine dinucleotide ⇌ D-Fructose 6-phosphate + H+ + Nicotinamide adenine dinucleotide - reduced | cytosol | 1.1.1.17 | - | -
Mannose-6-phosphate isomerase | D-Mannose 6-phosphate ⇌ D-Fructose 6-phosphate | cytosol | 5.3.1.8 | k141_157_flag_0_multi_231_9842_len_351463_264 or k141_179_flag_1_multi_234_9910_len_312966_97 | -
Maltodextrin glucosidase (maltopentaose) | H2O + Maltopentaose → D-Glucose + Maltotetraose | cytosol | 3.2.1.20, 3.2.1.74 | k141_181_flag_1_multi_236_9896_len_272653_165 or k141_181_flag_1_multi_236_9896_len_272653_166 | -
Maltodextrin glucosidase (maltotetraose) | H2O + Maltotetraose → D-Glucose + Maltotriose | cytosol | - | k141_181_flag_1_multi_236_9896_len_272653_165 or k141_181_flag_1_multi_236_9896_len_272653_166 | -
Maltodextrin glucosidase (maltotriose) | H2O + Maltotriose → D-Glucose + Maltose | cytosol | 3.2.1.20 | k141_181_flag_1_multi_236_9896_len_272653_165 or k141_181_flag_1_multi_236_9896_len_272653_166 | -
Maltodextrin phosphorylase (maltoheptaose) | Maltoheptaose + Phosphate ⇌ D-Glucose 1-phosphate + Maltohexaose | cytosol | 2.4.1.1 | - | -
Phosphoglucomutase | D-Glucose 1-phosphate ⇌ D-Glucose 6-phosphate | cytosol | 5.4.2.2, 5.4.2.5, 5.4.2.8 | k141_94_flag_0_multi_229_0932_len_421713_441 | -
Alpha-amylase (periplasm) | 1,4-alpha-D-glucan → Maltohexaose | periplasm | - | k141_111_flag_0_multi_239_9820_len_159730_5 | -
Arbutin 6-phosphate glucohydrolase | Arbutin 6-phosphate + H2O → D-Glucose 6-phosphate + Hydroquinone | cytosol | 3.2.1.86 | k141_123_flag_0_multi_227_2416_len_454359_326 or k141_184_flag_0_multi_229_9973_len_1007682_177 | -
Acetyl-CoA:acetoacetyl-CoA transferase | Acetoacetate + Acetyl-CoA → Acetoacetyl-CoA + Acetate | cytosol | 2.8.3.8, 2.8.3.9 | k141_184_flag_0_multi_229_9973_len_1007682_901 | -
N-acetylmuramate 6-phosphate hydrolase | N-acetylmuramate 6-phosphate + H2O → N-Acetyl-D-glucosamine 6-phosphate + D-Lactate | cytosol | 4.2.1.126 | k141_99_flag_0_multi_226_8055_len_145127_108 | -
N-acetylglucosamine-6-phosphate deacetylase | N-Acetyl-D-glucosamine 6-phosphate + H2O → Acetate + D-Glucosamine 6-phosphate | cytosol | 3.5.1.25 | k141_181_flag_1_multi_236_9896_len_272653_123 | -
Glucosamine-6-phosphate deaminase | D-Glucosamine 6-phosphate + H2O → D-Fructose 6-phosphate + Ammonium | cytosol | 3.5.99.6 | k141_181_flag_1_multi_236_9896_len_272653_124 | -
Adenosine hydrolase | Adenosine + H2O → Adenine + D-Ribose | cytosol | 3.2.2.1, 3.2.2.7, 3.2.2.8 | k141_137_flag_0_multi_230_9901_len_278176_124 | -
Ribokinase | ATP + D-Ribose → ADP + H+ + Alpha-D-Ribose 5-phosphate | cytosol | 2.7.1.15 | k141_171_flag_0_multi_226_0667_len_171715_127 | -
Phosphopentomutase | Alpha-D-Ribose 1-phosphate ⇌ Alpha-D-Ribose 5-phosphate | cytosol | 5.4.2.2, 5.4.2.7 | k141_181_flag_1_multi_236_9896_len_272653_89 | -
Ribose 5-phosphate phosphatase | H2O + Alpha-D-Ribose 5-phosphate → Phosphate + D-Ribose | cytosol | - | k141_181_flag_1_multi_236_9896_len_272653_126 or k141_94_flag_0_multi_229_0932_len_421713_386 | -
Alcohol dehydrogenase (glycerol) | D-Glyceraldehyde + H+ + Nicotinamide adenine dinucleotide - reduced ⇌ Glycerol + Nicotinamide adenine dinucleotide | cytosol | 1.1.1.21, 1.1.1.72 | k141_167_flag_1_multi_238_9573_len_67067_9 | -
Glycerol kinase | ATP + Glycerol → ADP + Glycerol 3-phosphate + H+ | cytosol | 2.7.1.30 | k141_111_flag_0_multi_239_9820_len_159730_120 | -
Glycerol-3-phosphatase | Glycerol 3-phosphate + H2O → Glycerol + Phosphate | cytosol | 3.1.3.2, 3.1.3.21 | k141_181_flag_1_multi_236_9896_len_272653_126 or k141_94_flag_0_multi_229_0932_len_421713_386 | -
Aldehyde dehydrogenase (phenylacetaldehyde, NAD) | H2O + Nicotinamide adenine dinucleotide + Phenylacetaldehyde ⇌ 2 H+ + Nicotinamide adenine dinucleotide - reduced + Phenylacetic acid | cytosol | 1.2.1.39, 1.2.1.5 | - | -
Phenylacetate-CoA ligase | ATP + Coenzyme A + Phenylacetic acid → AMP + Phenylacetyl-CoA + Diphosphate | cytosol | 6.2.1.30 | - | -
Aldehyde dehydrogenase (butanal, NAD) | Butanal + H2O + Nicotinamide adenine dinucleotide → Butyrate (n-C4:0) + 2 H+ + Nicotinamide adenine dinucleotide - reduced | cytosol | - | k141_137_flag_0_multi_230_9901_len_278176_127 | -
Acetyl-CoA:butyrate-CoA transferase | Acetyl-CoA + Butyrate (n-C4:0) → Acetate + Butanoyl-CoA | cytosol | 2.8.3.8 | k141_184_flag_0_multi_229_9973_len_1007682_901 | -
Allantoate amidohydrolase | Allantoate + 2 H2O + 2 H+ → CO2 + 2 Ammonium + (-)-Ureidoglycolate | cytosol | 3.5.3.9 | - | -
Arginine deiminase | L-Arginine + H2O → L-Citrulline + Ammonium | cytosol | 3.5.3.6 | k141_175_flag_0_multi_233_9605_len_199340_22 | -
6-phospho-beta-glucosidase | 6-Phospho-beta-D-glucosyl-(1,4)-D-glucose + H2O → D-Glucose 6-phosphate + D-Glucose | cytosol | - | k141_123_flag_0_multi_227_2416_len_454359_326 or k141_184_flag_0_multi_229_9973_len_1007682_177 | -
3,5-cyclic-nucleotide phosphodiesterase | Cyclic diguanosine monophosphate + H2O → 5-Phosphoguanylyl(3->5)guanosine + H+ | cytosol | - | k141_123_flag_0_multi_227_2416_len_454359_139 or k141_123_flag_0_multi_227_2416_len_454359_187 or k141_137_flag_0_multi_230_9901_len_278176_9 or k141_91_flag_0_multi_229_7186_len_24965_16 | -
Cytidine hydrolase | Cytidine + H2O → Cytosine + D-Ribose | cytosol | 3.2.2.3, 3.2.2.8 | k141_184_flag_0_multi_229_9973_len_1007682_323 or k141_184_flag_0_multi_229_9973_len_1007682_544 | -
2,5-diketo-D-gluconate reductase | 2,5-diketo-D-gluconate + H+ + Nicotinamide adenine dinucleotide phosphate - reduced → 2-Dehydro-L-gulonate + Nicotinamide adenine dinucleotide phosphate | cytosol | - | - | -
2-Dehydro-L-gulonate reductase to gluconate (NADH) | 2-Dehydro-L-gulonate + H+ + Nicotinamide adenine dinucleotide - reduced → D-Gluconate + Nicotinamide adenine dinucleotide | cytosol | - | k141_130_flag_1_multi_223_8801_len_29911_24 | -
2-Dehydro-L-gulonate reductase to gluconate (NADPH) | 2-Dehydro-L-gulonate + H+ + Nicotinamide adenine dinucleotide phosphate - reduced → D-Gluconate + Nicotinamide adenine dinucleotide phosphate | cytosol | - | k141_130_flag_1_multi_223_8801_len_29911_24 | -
2-dehydro-L-gulonate reductase (NADH) | 2-Dehydro-L-gulonate + H+ + Nicotinamide adenine dinucleotide - reduced → L-Idonate + Nicotinamide adenine dinucleotide | cytosol | - | k141_130_flag_1_multi_223_8801_len_29911_24 | -
2-dehydro-L-gulonate reductase (NADPH) | 2-Dehydro-L-gulonate + H+ + Nicotinamide adenine dinucleotide phosphate - reduced → L-Idonate + Nicotinamide adenine dinucleotide phosphate | cytosol | - | k141_130_flag_1_multi_223_8801_len_29911_24 | -
2,5-diketo-D-gluconate reductase (NADH) | 2,5-diketo-D-gluconate + H+ + Nicotinamide adenine dinucleotide - reduced → 5-Dehydro-D-gluconate + Nicotinamide adenine dinucleotide | cytosol | - | k141_130_flag_1_multi_223_8801_len_29911_24 | -
2,5-diketo-D-gluconate reductase (NADPH) | 2,5-diketo-D-gluconate + H+ + Nicotinamide adenine dinucleotide phosphate - reduced → 5-Dehydro-D-gluconate + Nicotinamide adenine dinucleotide phosphate | cytosol | 1.1.1.215 | k141_130_flag_1_multi_223_8801_len_29911_24 | -
Deoxyribokinase | ATP + Deoxyribose → 2-Deoxy-D-ribose 5-phosphate + ADP + H+ | cytosol | 2.7.1.15 | k141_171_flag_0_multi_226_0667_len_171715_127 | -
Deoxyribose-phosphate aldolase | 2-Deoxy-D-ribose 5-phosphate → Acetaldehyde + Glyceraldehyde 3-phosphate | cytosol | 4.1.2.4 | k141_175_flag_0_multi_233_9605_len_199340_46 | -
Aldehyde dehydrogenase (acetaldehyde, NAD) | Acetaldehyde + H2O + Nicotinamide adenine dinucleotide → Acetate + 2 H+ + Nicotinamide adenine dinucleotide - reduced | cytosol | 1.2.1.3, 1.2.1.5 | k141_137_flag_0_multi_230_9901_len_278176_127 or k141_184_flag_0_multi_229_9973_len_1007682_907 | -
Tagatose-bisphosphate aldolase | D-Tagatose 1,6-biphosphate ⇌ Dihydroxyacetone phosphate + Glyceraldehyde 3-phosphate | cytosol | 4.1.2.40 | - | -
Alkaline phosphatase | Dihydroxyacetone phosphate + H2O → Dihydroxyacetone + Phosphate | cytosol | 3.1.3.1, 3.1.3.2 | k141_179_flag_1_multi_234_9910_len_312966_170 or k141_73_flag_0_multi_222_9474_len_101475_35 | -
Dihydroxyacetone phosphotransferase | Dihydroxyacetone + Phosphoenolpyruvate → Dihydroxyacetone phosphate + Pyruvate | cytosol | 2.7.1.121 | k141_2_flag_0_multi_218_1195_len_69921_45 | -
L-fuculose 1-phosphate aldolase | L-Fuculose 1-phosphate ⇌ Dihydroxyacetone phosphate + L-Lactaldehyde | cytosol | 4.1.2.17 | k141_86_flag_0_multi_220_9784_len_122471_60 | -
Lactaldehyde dehydrogenase | H2O + L-Lactaldehyde + Nicotinamide adenine dinucleotide → 2 H+ + L-Lactate + Nicotinamide adenine dinucleotide - reduced | cytosol | 1.2.1.22 | k141_137_flag_0_multi_230_9901_len_278176_127 | -
Lacaldehyde reductase (S-propane-1,2-diol forming) | H+ + L-Lactaldehyde + Nicotinamide adenine dinucleotide - reduced ⇌ (S)-Propane-1,2-diol + Nicotinamide adenine dinucleotide | cytosol | 1.1.1.77 | k141_184_flag_0_multi_229_9973_len_1007682_965 | -
Propanediol dehydratase | (S)-Propane-1,2-diol → H2O + Propanal | cytosol | 4.2.1.28 | - | -
Methylisocitrate lyase | Methylisocitrate ⇌ Pyruvate + Succinate | cytosol | 4.1.3.30 | k141_184_flag_0_multi_229_9973_len_1007682_858 | -
Phosphopentomutase 2 (deoxyribose) | 2-Deoxy-D-ribose 1-phosphate ⇌ 2-Deoxy-D-ribose 5-phosphate | cytosol | 5.4.2.7 | k141_181_flag_1_multi_236_9896_len_272653_89 | -
Fructose-1-phosphate kinase | ATP + D-Fructose 1-phosphate → ADP + D-Fructose 1,6-bisphosphate + H+ | cytosol | 2.7.1.56 | k141_167_flag_1_multi_238_9573_len_67067_7 | -
A-galactosidase (melibiose) | H2O + Melibiose → D-Galactose + D-Glucose | cytosol | 3.2.1.22 | k141_181_flag_1_multi_236_9896_len_272653_166 | -
Galactokinase | ATP + D-Galactose ⇌ ADP + Alpha-D-Galactose 1-phosphate + H+ | cytosol | 2.7.1.6 | - | -
Glycine transaminase | L-Glutamate + Glyoxylate → 2-Oxoglutarate + Glycine | cytosol | 2.6.1.4, 2.6.1.44 | k141_184_flag_0_multi_229_9973_len_1007682_740 | -
3-hydroxyadipyl-CoA dehydrogenase (NAD+) | (3S)-3-Hydroxyadipyl-CoA + Nicotinamide adenine dinucleotide ⇌ H+ + Nicotinamide adenine dinucleotide - reduced + 3-Oxoadipyl-CoA | cytosol | 1.1.1.157, 1.1.1.35 | - | -
Hydroxypyruvate reductase (NADH) | H+ + Hydroxypyruvate + Nicotinamide adenine dinucleotide - reduced → (R)-Glycerate + Nicotinamide adenine dinucleotide | cytosol | 1.1.1.26, 1.1.1.29, 1.1.1.81 | k141_130_flag_1_multi_223_8801_len_29911_24 | -
Tartronate semialdehyde reductase | 2-Hydroxy-3-oxopropanoate + H+ + Nicotinamide adenine dinucleotide - reduced ⇌ (R)-Glycerate + Nicotinamide adenine dinucleotide | cytosol | 1.1.1.60 | k141_184_flag_0_multi_229_9973_len_1007682_856 | -
Hydroxypyruvate reductase (NADPH) | H+ + Hydroxypyruvate + Nicotinamide adenine dinucleotide phosphate - reduced → (R)-Glycerate + Nicotinamide adenine dinucleotide phosphate | cytosol | 1.1.1.79, 1.1.1.81 | k141_130_flag_1_multi_223_8801_len_29911_24 | -
Acetyl-CoA:hexanoate-CoA transferase | Acetyl-CoA + Hexanoate (n-C6:0) → Acetate + Hexanoyl-CoA (n-C6:0CoA) | cytosol | 2.8.3.8 | k141_184_flag_0_multi_229_9973_len_1007682_901 | -
Myo-Inositol:oxygen oxidoreductase | Myo-Inositol + O2 ⇌ D-Glucuronate + H2O + H+ | cytosol | 1.13.99.1 | - | -
B-galactosidase | H2O + Lactose → D-Galactose + D-Glucose | periplasm | 3.2.1.108, 3.2.1.23 | - | -
Maltodextrin glucosidase (maltoheptaose) | H2O + Maltoheptaose → D-Glucose + Maltohexaose | cytosol | 3.2.1.20 | k141_181_flag_1_multi_236_9896_len_272653_165 or k141_181_flag_1_multi_236_9896_len_272653_166 | -
Methylmalonyl-CoA decarboxylase | H+ + (S)-Methylmalonyl-CoA → CO2 + Propanoyl-CoA | cytosol | 4.1.1.41, 4.1.1.9 | - | -
2-methylcitrate synthase | H2O + Oxaloacetate + Propanoyl-CoA → 2-Methylcitrate + Coenzyme A + H+ | cytosol | 2.3.3.5 | k141_184_flag_0_multi_229_9973_len_1007682_860 | -
Phosphate acetyltransferase | Phosphate + Propanoyl-CoA → Coenzyme A + Propanoyl phosphate | cytosol | 2.3.1.222, 2.3.1.8 | k141_123_flag_0_multi_227_2416_len_454359_106 | -
Propionate kinase | ADP + Propanoyl phosphate ⇌ ATP + Propionate (n-C3:0) | cytosol | 2.7.2.15 | k141_94_flag_0_multi_229_0932_len_421713_111 | -
Acetate-CoA ligase (ADP-forming) | ATP + Coenzyme A + Propionate (n-C3:0) → ADP + Phosphate + Propanoyl-CoA | cytosol | 6.2.1.13 | k141_184_flag_0_multi_229_9973_len_1007682_657 | -
2-Oxobutanoate formate lyase | 2-Oxobutanoate + Coenzyme A → Formate + Propanoyl-CoA | cytosol | 2.3.1.54 | k141_129_flag_1_multi_228_9660_len_80673_52 | -
Phosphofructokinase | ATP + D-Tagatose 6-phosphate → ADP + H+ + D-Tagatose 1,6-biphosphate | cytosol | 2.7.1.11, 2.7.1.144, 2.7.1.56 | k141_94_flag_0_multi_229_0932_len_421713_73 | -
Phosphomannomutase | D-Mannose 1-phosphate ⇌ D-Mannose 6-phosphate | cytosol | 5.4.2.8 | k141_130_flag_1_multi_223_8801_len_29911_8 | -
Mannose 6-phosphate phosphatase | H2O + D-Mannose 6-phosphate → D-Mannose + Phosphate | cytosol | - | k141_181_flag_1_multi_236_9896_len_272653_126 or k141_94_flag_0_multi_229_0932_len_421713_386 | -
Sucrose hydrolyzing enzyme | H2O + Sucrose → D-Fructose + D-Glucose | cytosol | 2.4.1.10, 2.4.1.4, 2.4.1.9, 3.2.1.10, 3.2.1.20, 3.2.1.26, 3.2.1.48 | k141_181_flag_1_multi_236_9896_len_272653_165 | -
Trehalose-6-phosphate hydrolase | H2O + Alpha,alpha'-Trehalose 6-phosphate → D-Glucose 6-phosphate + D-Glucose | cytosol | 3.2.1.122, 3.2.1.93 | k141_171_flag_0_multi_226_0667_len_171715_92 | -
UDPglucose 4-epimerase | UDPglucose ⇌ UDPgalactose | cytosol | 5.1.3.2 | k141_118_flag_0_multi_260_8651_len_46386_32 or k141_123_flag_0_multi_227_2416_len_454359_221 or k141_123_flag_0_multi_227_2416_len_454359_266 or k141_123_flag_0_multi_227_2416_len_454359_44 or k141_123_flag_0_multi_227_2416_len_454359_63 or k141_129_flag_1_multi_228_9660_len_80673_48 or k141_167_flag_1_multi_238_9573_len_67067_45 or k141_184_flag_0_multi_229_9973_len_1007682_639 | -
Uridine hydrolase | H2O + Uridine → D-Ribose + Uracil | cytosol | 3.2.2.3 | k141_184_flag_0_multi_229_9973_len_1007682_323 or k141_184_flag_0_multi_229_9973_len_1007682_544 | -
Xylose isomerase | D-Xylose ⇌ D-Xylulose | cytosol | 5.3.1.5 | - | -
Xylulokinase | ATP + D-Xylulose → ADP + H+ + D-Xylulose 5-phosphate | cytosol | 2.7.1.17 | k141_184_flag_0_multi_229_9973_len_1007682_243 | -

Genes: k141_130_flag_1_multi_223_8801_len_29911_24, k141_137_flag_0_multi_230_9901_len_278176_70, k141_111_flag_0_multi_239_9820_len_159730_5, k141_123_flag_0_multi_227_2416_len_454359_326, k141_184_flag_0_multi_229_9973_len_1007682_177, k141_184_flag_0_multi_229_9973_len_1007682_901, k141_184_flag_0_multi_229_9973_len_1007682_657, k141_99_flag_0_multi_226_8055_len_145127_108, k141_137_flag_0_multi_230_9901_len_278176_124, k141_181_flag_1_multi_236_9896_len_272653_123, k141_167_flag_1_multi_238_9573_len_67067_9, k141_137_flag_0_multi_230_9901_len_278176_127, k141_184_flag_0_multi_229_9973_len_1007682_907, k141_179_flag_1_multi_234_9910_len_312966_170, k141_73_flag_0_multi_222_9474_len_101475_35, k141_175_flag_0_multi_233_9605_len_199340_22, k141_123_flag_0_multi_227_2416_len_454359_139, k141_123_flag_0_multi_227_2416_len_454359_187, k141_137_flag_0_multi_230_9901_len_278176_9, k141_91_flag_0_multi_229_7186_len_24965_16, k141_184_flag_0_multi_229_9973_len_1007682_323, k141_184_flag_0_multi_229_9973_len_1007682_544, k141_2_flag_0_multi_218_1195_len_69921_45, k141_171_flag_0_multi_226_0667_len_171715_127, k141_175_flag_0_multi_233_9605_len_199340_46, k141_181_flag_1_multi_236_9896_len_272653_126, k141_94_flag_0_multi_229_0932_len_421713_386, k141_86_flag_0_multi_220_9784_len_122471_60, k141_167_flag_1_multi_238_9573_len_67067_7, k141_181_flag_1_multi_236_9896_len_272653_124, k141_181_flag_1_multi_236_9896_len_272653_166, k141_111_flag_0_multi_239_9820_len_159730_120, k141_184_flag_0_multi_229_9973_len_1007682_740, k141_184_flag_0_multi_229_9973_len_1007682_965, k141_157_flag_0_multi_231_9842_len_351463_264, k141_179_flag_1_multi_234_9910_len_312966_97, k141_184_flag_0_multi_229_9973_len_1007682_858, k141_184_flag_0_multi_229_9973_len_1007682_860, k141_181_flag_1_multi_236_9896_len_272653_165, k141_129_flag_1_multi_228_9660_len_80673_52, k141_94_flag_0_multi_229_0932_len_421713_73, k141_94_flag_0_multi_229_0932_len_421713_441, k141_130_flag_1_multi_223_8801_len_29911_8, k141_94_flag_0_multi_229_0932_len_421713_111, k141_181_flag_1_multi_236_9896_len_272653_89, k141_123_flag_0_multi_227_2416_len_454359_106, k141_171_flag_0_multi_226_0667_len_171715_92, k141_184_flag_0_multi_229_9973_len_1007682_856, k141_118_flag_0_multi_260_8651_len_46386_32, k141_123_flag_0_multi_227_2416_len_454359_221, k141_123_flag_0_multi_227_2416_len_454359_266, k141_123_flag_0_multi_227_2416_len_454359_44, k141_123_flag_0_multi_227_2416_len_454359_63, k141_129_flag_1_multi_228_9660_len_80673_48, k141_167_flag_1_multi_238_9573_len_67067_45, k141_184_flag_0_multi_229_9973_len_1007682_639, k141_184_flag_0_multi_229_9973_len_1007682_243

Subsystem: Alternate Carbon Metabolism